A KEGG organism pathway
Organism: Methanobrevibacter sp. AbM4 (Prokaryotes > Archaea > Methanobacteriota > Methanobrevibacter)
Projected from a reference pathway through KEGG orthologs, so not all of it need apply to this organism.

Reactions
  D-Glucose 1-phosphate => UDP-glucose. UTP + D-Glucose 1-phosphate <=> Diphosphate + UDP-glucose (R00289, EC 2.7.7.9). Catalysed by UTP--glucose-1-phosphate uridylyltransferase: galU (Abm4_0737).
  D-Glucose 1-phosphate <=> D-Glucose 6-phosphate (R08639, EC 5.4.2.2). Catalysed by phosphomannomutase / phosphoglucomutase: glmM2 (Abm4_0232).

Name of this pathway: Starch and sucrose metabolism - Methanobrevibacter sp. AbM4
KEGG pathway meb00500
Class: Metabolism > Carbohydrate metabolism
